One subsystem of Generated by homology with MetaCyc database (JunGeng/Microbiota-D3), a genome-scale metabolic model of Bacteroides thetaiotaomicron: 4 reactions and 6 genes.

1. 2,3-bisphosphoglycerate-independent phosphoglycerate mutase;2,3-bisphosphoglycerate-dependent phosphoglycerate mutase;cofactor-independent phosphoglycerate mutase, EC 5.4.2.12
   2-phospho-D-glycerate <-> 3-phospho-D-glycerate  (system)
   Genes: NP_811315.1 or NP_812331.1

2. enolase;phosphoglycerate enolase;phosphopyruvate hydratase, EC 4.2.1.11
   2-phospho-D-glycerate <-> phosphoenolpyruvate + H2O  (system)
   Genes: NP_813483.1

3. pyruvate kinase, EC 2.7.1.40
   ADP + phosphoenolpyruvate + H+ -> ATP + pyruvate  (system)
   Genes: NP_811753.1

4. pyruvate dehydrogenase
   CoA + NAD+ + pyruvate -> acetyl-CoA + CO2 + NADH  (system)
   Genes: NP_809222.1 or NP_812098.1

Genes: NP_811315.1, NP_812331.1, NP_813483.1, NP_809222.1, NP_812098.1, NP_811753.1

Subsystem: photosynthetic 3-hydroxybutanoate biosynthesis (engineered)